Base excision repair - Corynebacterium pseudotuberculosis 48252
KEGG pathway cpse03410
Organism: Corynebacterium pseudotuberculosis 48252 (Prokaryotes > Bacteria > Actinomycetota > Corynebacterium)
The steps and any description are KEGG's general ones. This genome's genes are matched to them by orthology.
Class: Genetic Information Processing > Replication and repair

Genes
* CPTA_00206: Exodeoxyribonuclease III [K01142; EC 3.1.11.2]
* CPTA_01005: Exodeoxyribonuclease III [K01142; EC 3.1.11.2]
* CPTA_00613: DNA-3-methyladenine glycosylase [K01246; EC 3.2.2.20]
* CPTA_01426: DNA ligase [K01972; EC 6.5.1.2]
* CPTA_01496: DNA polymerase I [K02335; EC 2.7.7.7]
* CPTA_00150: A/G-specific adenine glycosylase [K03575; EC 3.2.2.31]
* CPTA_01483: Uracil-DNA glycosylase, family 1 [K03648; EC 3.2.2.27]
* CPTA_01187: G:T/U mismatch-specific uracil/thymine DNA-glycosylase [K03649; EC 3.2.2.28]
* CPTA_01188: Formamidopyrimidine-DNA glycosylase [K05522; EC 3.2.2.-, 4.2.99.18]
* CPTA_00452: Formamidopyrimidine-DNA glycosylase [K10563; EC 3.2.2.23, 4.2.99.18]
* CPTA_01917: Formamidopyrimidine-DNA glycosylase [K10563; EC 3.2.2.23, 4.2.99.18]
* CPTA_00739: Endonuclease III [K10773; EC 3.2.2.-, 4.2.99.18]
